Cardiolipin Biosynthesis CL(i-12:0/16:0/18:2(9Z,11Z)/24:0) (SMP0315014)

Organism: Mus musculus
Category: Metabolite Pathway / Metabolic

Description
Cardiolipin (CL) is an important component of the inner mitochondrial membrane where it constitutes about 20% of the total lipid composition. It is essential for the optimal function of numerous enzymes that are involved in mitochondrial energy metabolism (Wikipedia). Cardiolipin biosynthesis occurs mainly in the mitochondria, but there also exists an alternative synthesis route for CDP-diacylglycerol that takes place in the endoplasmic reticulum. This second route may supplement this pathway. All membrane-localized enzymes are coloured dark green in the image. First, dihydroxyacetone phosphate (or glycerone phosphate) from glycolysis is used by the cytosolic enzyme glycerol-3-phosphate dehydrogenase [NAD(+)] to synthesize sn-glycerol 3-phosphate. Second, the mitochondrial outer membrane enzyme glycerol-3-phosphate acyltransferase esterifies an acyl-group to the sn-1 position of sn-glycerol 3-phosphate to form 1-acyl-sn-glycerol 3-phosphate (lysophosphatidic acid or LPA). Third, the enzyme 1-acyl-sn-glycerol-3-phosphate acyltransferase converts LPA into phosphatidic acid (PA or 1,2-diacyl-sn-glycerol 3-phosphate) by esterifying an acyl-group to the sn-2 position of the glycerol backbone. PA is then transferred to the inner mitochondrial membrane to continue cardiolipin synthesis. Fourth, magnesium-dependent phosphatidate cytidylyltransferase catalyzes the conversion of PA into CDP-diacylglycerol. Fifth, CDP-diacylglycerol--glycerol-3-phosphate 3-phosphatidyltransferase synthesizes phosphatidylglycerophosphate (PGP). Sixth, phosphatidylglycerophosphatase and protein-tyrosine phosphatase dephosphorylates PGP to form phosphatidylglycerol (PG). Last, cardiolipin synthase catalyzes the synthesis of cardiolipin by transferring a phosphatidyl group from a second CDP-diacylglycerol to PG. It requires a divalent metal cation cofactor.

References
PMID 3027100, PMID 3755721, PMID 3015943, PMID 1721057, PMID 16682971, PMID 16141072